A KEGG organism pathway
Organism: Polynucleobacter sp. SHI8 (Prokaryotes > Bacteria > Betaproteobacteria > Polynucleobacter)
Genes are placed on KEGG's reference pathway by orthology. The organism may not use every step.
Only part of this genome's gene assignments is listed here.

## Reactions
  L-Tyrosine <=> 3-(4-Hydroxyphenyl)pyruvate. L-Tyrosine + 2-Oxoglutarate <=> 3-(4-Hydroxyphenyl)pyruvate + L-Glutamate (R00734, EC 2.6.1.57, 2.6.1.9). Catalysed by histidinol-phosphate aminotransferase: hisC1 (PSHI8_01150), hisC2 (PSHI8_15020); aromatic-amino-acid transaminase: aspC (PSHI8_08700).

This pathway is Novobiocin biosynthesis - Polynucleobacter sp. SHI8.
KEGG pathway poln00401
Class: Metabolism > Biosynthesis of other secondary metabolites
